Path2Models BMID000000142438: Lysine biosynthesis
Organism: Streptococcus intermedius (strain JTH08)
14 reactions and 12 genes.
The model assigns no subsystems; reactions are grouped by the KEGG pathway of their KEGG reaction, so a group may be only a fragment of its pathway. Arrows are two-way because the pipeline did not curate directions.

1. ATP:L-aspartate 4-phosphotransferase (MNXR861_i), EC 2.7.2.4
   ATP + L-aspartate(1-) <-> 4-phosphonato-L-aspartic acid(2-) + ADP  (intracellular)
   Genes: SCIM_0270

2. L-Aspartate-4-semialdehyde:NADP+ oxidoreductase (phosphorylating) (MNXR832_i), EC 1.2.1.11
   H(+) + 4-phosphonato-L-aspartic acid(2-) + NADPH <-> L-aspartate 4-semialdehyde + NADP(+) + phosphate  (intracellular)
   Genes: SCIM_0972

3. L-Homoserine:NAD+ oxidoreductase (MNXR3044_i), EC 1.1.1.3
   H(+) + NADH(2-) + L-aspartate 4-semialdehyde <-> L-homoserine zwitterion + NAD(+)  (intracellular)
   Genes: SCIM_0945

4. L-homoserine:NADP+ oxidoreductase (MNXR3045_i), EC 1.1.1.3
   H(+) + L-aspartate 4-semialdehyde + NADPH <-> L-homoserine zwitterion + NADP(+)  (intracellular)
   Genes: SCIM_0945

5. 2,3,4,5-Tetrahydrodipicolinate:NADP+ oxidoreductase (MNXR1556_i), EC 1.3.1.26
   H(+) + NADPH + (S)-2,3-dihydrodipicolinate <-> (S)-2,3,4,5-tetrahydrodipicolinate(2-) + NADP(+)  (intracellular)
   Genes: SCIM_1084

6. 2,3,4,5-Tetrahydrodipicolinate:NAD+ oxidoreductase (MNXR15595_i), EC 1.3.1.26
   H(+) + NADH(2-) + (S)-2,3-dihydrodipicolinate <-> (S)-2,3,4,5-tetrahydrodipicolinate(2-) + NAD(+)  (intracellular)
   Genes: SCIM_1084

7. Succinyl-CoA:2,3,4,5-tetrahydropyridine-2,6-dicarboxylate N-succinyltransferase (MNXR5036_i), EC 2.3.1.117
   H2O + (S)-2,3,4,5-tetrahydrodipicolinate(2-) + succinyl-CoA(5-) <-> CoA + L-2-succinylamino-6-oxoheptanedioate(3-)  (intracellular)
   Genes: SCIM_1515

8. L-aspartate-4-semialdehyde hydro-lyase [adding pyruvate and cyclizing; (2S,4S)-4-hydroxy-2,3,4,5-tetrahydrodipicolinate-forming] (MNXR61396_i), EC 4.3.3.-, 4.3.3.7
   pyruvate + L-aspartate 4-semialdehyde <-> H(+) + H2O + (4S)-4-hydroxy-2,3,4,5-tetrahydro-(2S)-dipicolinate  (intracellular)
   Genes: SCIM_0971

9. UDP-N-acetylmuramoyl-L-alanyl-D-glutamyl-meso-2,6-diaminoheptanedioate:D-alanyl-D-alanine ligase(ADP-forming) (MNXR5251_i), EC 6.3.2.10, 6.3.2.15
   H(+) + UDP-N-acetylmuramoyl-L-alanyl-D-glutamyl-6-carboxy-L-lysyl-D-alanyl-D-alanine + ADP + phosphate <-> UDP-N-acetylmuramoyl-L-alanyl-D-gamma-glutamyl-meso-2,6-diaminoheptanedioate(4-) + ATP + D-alanyl-D-alanine  (intracellular)
   Genes: SCIM_1162

10. UDP-N-acetylmuramoyl-L-alanyl-D-glutamate:(L)-meso-2,6-diaminoheptanedioate gamma-ligase (ADP-forming) (MNXR5186_i), EC 6.3.2.13
   H(+) + UDP-N-acetylmuramoyl-L-alanyl-D-gamma-glutamyl-meso-2,6-diaminoheptanedioate(4-) + ADP + phosphate <-> ATP + meso-2,6-diaminopimelic acid dizwitterion + UDP-N-acetylmuramoyl-L-alanyl-D-glutamate(4-)  (intracellular)
   Genes: SCIM_1000

11. meso-2,6-diaminoheptanedioate carboxy-lyase (L-lysine-forming) (MNXR1430_i), EC 4.1.1.20
   H(+) + meso-2,6-diaminopimelic acid dizwitterion <-> CO(2) + L-lysinium(1+)  (intracellular)
   Genes: SCIM_1214

12. R04467 (MNXR36038_i), EC 2.6.1.-
   (S)-2-acetamido-6-oxopimelate(2-) + L-glutamate <-> N-acetyl-LL-2,6-diaminopimelate(1-) + 2-oxoglutarate  (intracellular)
   Genes: SCIM_0018

13. N6-Acetyl-LL-2,6-diaminoheptanedioate amidohydrolase (MNXR6536_i), EC 3.5.1.47
   acetate + (2S,6S)-2,6-diaminopimelic acid dizwitterion <-> N-acetyl-LL-2,6-diaminopimelate(1-) + H2O  (intracellular)
   Genes: SCIM_1514

14. N-Succinyl-LL-2,6-diaminoheptanedioate amidohydrolase (MNXR4792_i), EC 3.5.1.18
   succinate(2-) + (2S,6S)-2,6-diaminopimelic acid dizwitterion <-> N-(3-carboxylatopropionyl)-LL-2,6-diaminopimelate(2-) + H2O  (intracellular)
   Genes: SCIM_1255

Genes: SCIM_0270, SCIM_0972, SCIM_0945, SCIM_1162, SCIM_0971, SCIM_1084, SCIM_1515, SCIM_0018, SCIM_1514, SCIM_1255, SCIM_1214, SCIM_1000